AGORA2 Lactobacillus rhamnosus LRHMDP3: Fatty acid oxidation
Organism: Lactobacillus rhamnosus LRHMDP3
11 reactions and 9 genes.
Reactions are grouped by the subsystem they have in other AGORA2 strains.

1. acetyl-CoA C-acyltransferase (butanoyl-CoA) (r), EC 2.3.1.16
   Acetyl-CoA + Butanoyl-CoA ⇌ 3-Oxohexanoyl-CoA + Coenzyme A  (cytoplasm)
   Genes: LRHMDP3_RS01855 or WP_005717082.1 or LRHMDP3_RS01855
   MetaNetX MNXR343

2. acetyl-CoA C-acyltransferase (hexanoyl-CoA) (r), EC 2.3.1.16
   Acetyl-CoA + Hexanoyl-CoA (n-C6:0CoA) ⇌ 3-Oxooctanoyl-CoA + Coenzyme A  (cytoplasm)
   Genes: WP_005717082.1 or LRHMDP3_RS01855
   MetaNetX MNXR344

3. acetyl-CoA C-acyltransferase (octanoyl-CoA) (r), EC 2.3.1.16
   Acetyl-CoA + Octanoyl-CoA (n-C8:0CoA) ⇌ 3-Oxodecanoyl-CoA + Coenzyme A  (cytoplasm)
   Genes: WP_005717082.1 or LRHMDP3_RS01855
   MetaNetX MNXR345

4. acetyl-CoA C-acyltransferase (decanoyl-CoA) (r), EC 2.3.1.16
   Acetyl-CoA + Decanoyl-CoA (n-C10:0CoA) ⇌ 3-Oxododecanoyl-CoA + Coenzyme A  (cytoplasm)
   Genes: WP_005717082.1 or LRHMDP3_RS01855
   MetaNetX MNXR346

5. acetyl-CoA C-acyltransferase (dodecanoyl-CoA) (r), EC 2.3.1.16
   Acetyl-CoA + Dodecanoyl-CoA (n-C12:0CoA) ⇌ 3-Oxotetradecanoyl-CoA + Coenzyme A  (cytoplasm)
   Genes: WP_005717082.1 or LRHMDP3_RS01855
   MetaNetX MNXR347

6. acetyl-CoA C-acyltransferase (tetradecanoyl-CoA) (r), EC 2.3.1.16
   Acetyl-CoA + Tetradecanoyl-CoA (n-C14:0CoA) ⇌ 3-oxopalmitoyl-CoA(4-) + Coenzyme A  (cytoplasm)
   Genes: LRHMDP3_RS01855 or WP_005717082.1
   MetaNetX MNXR348

7. O-Acylcarnitine acylhydrolase
   Water + O-Acylcarnitine ⇌ R total + L-Carnitine + proton  (cytoplasm)
   Genes: LRHMDP3_RS06495

8. Acetyl Coenzyme A Carboxylase, EC 6.4.1.2
   Acetyl-CoA + ATP + Bicarbonate → ADP + proton + Malonyl-CoA + hydrogenphosphate  (cytoplasm)
   Genes: LRHMDP3_RS04335
   Rhea 11311; KEGG R00742; MetaNetX MNXR95219

9. Malonyl Coenzyme A-Acp Transacylase, EC 2.3.1.85
   acyl carrier protein + Malonyl-CoA ⇌ Coenzyme A + Malonyl-[acyl-carrier protein]  (cytoplasm)
   Genes: LRHMDP3_RS05845
   MetaNetX MNXR35619

10. Acetyl Coenzyme A Acp Transacylase, EC 2.3.1.38
   acyl carrier protein + Acetyl-CoA ⇌ Acetyl-ACP + Coenzyme A  (cytoplasm)
   Genes: LRHMDP3_RS05860 and LRHMDP3_RS05835
   MetaNetX MNXR35617

11. Palmitoyl-CoA:retinol O-acyltransferase
   O2 + Palmitoyl-CoA (n-C16:0CoA) + All-trans-Retinol → Retinyl Palmitate + Coenzyme A + Water  (cytoplasm)
   Genes: WP_005715992.1 or LRHMDP3_RS06905